One subsystem of SRR9275445.asm1 (Gibbons-Lab/2021_microbiome_course_data), a genome-scale metabolic model of an organism or community that the file does not name: 5 reactions and 3 genes.
The model file names no subsystems; reactions are grouped by the subsystem or pathway that their identifiers have in BiGG, VMH, KEGG or MetaCyc, so a group may be only a fragment of its pathway.

reaction | equation | compartment | EC | gene rule | PMID
Dihydrofolate:NAD+ oxidoreductase | Folate + H+ + Nicotinamide adenine dinucleotide - reduced -> 7,8-Dihydrofolate + Nicotinamide adenine dinucleotide | cytosol | 1.5.1.3 | k141_15_20 | -
Dihydroneopterin aldolase | Dihydroneopterin -> 2 Amino 4 hydroxy 6 hydroxymethyl 7 8 dihydropteridine + Glycolaldehyde | cytosol | - | k141_46_63 | -
Dihydropteroate synthase | 2 Amino 4 hydroxy 6 hydroxymethyl 7 8 dihydropteridine + 4-Aminobenzoate -> Dihydropteroate + H2O | cytosol | - | k141_46_64 | -
5,6,7,8-Tetrahydrofolate:NAD+ oxidoreductase | Folate + 2 H+ + 2 Nicotinamide adenine dinucleotide - reduced -> 2 Nicotinamide adenine dinucleotide + 5,6,7,8-Tetrahydrofolate | cytosol | 1.5.1.3 | k141_15_20 | -
5,6,7,8-Tetrahydrofolate:NADP+ oxidoreductase | Folate + 2 H+ + 2 Nicotinamide adenine dinucleotide phosphate - reduced -> 2 Nicotinamide adenine dinucleotide phosphate + 5,6,7,8-Tetrahydrofolate | cytosol | 1.5.1.3 | k141_15_20 | -

Subsystem: Folate biosynthesis